One subsystem of AGORA2 Klebsiella pneumoniae subsp pneumoniae LZ, a genome-scale metabolic model of Klebsiella pneumoniae subsp pneumoniae LZ, version 2.01: 13 reactions and 20 genes.
Reactions are grouped by the subsystem they have in other AGORA2 strains.

- ATP + pantetheine <=> ADP + proton + Pantetheine 4-phosphate in the cytoplasm. ATP:Pantothenate 4-Phosphotransferase (EC 2.7.1.33), encoded by Y1W_RS0126670. MetaNetX MNXR5843.
- ATP + proton + Pantetheine 4-phosphate => Dephospho-CoA + Diphosphate in the cytoplasm. Phosphopantetheine Adenylyltransferase (Ec 2.7.7.3), encoded by Y1W_RS0111315 or WP_002922501.1. MetaNetX MNXR4514.
- ATP + Dephospho-CoA => ADP + Coenzyme A + proton in the cytoplasm. Dephospho Coenzyme A Kinase (EC 2.7.1.24), encoded by Y1W_RS0103405 or WP_002888649.1. Rhea 18248; KEGG R00130; MetaNetX MNXR97762.
- 2-Dehydropantoate <=> 3-methyl-2-oxobutanoate + formaldehyde in the cytoplasm. 2 dehydropantoate formaldehyde lyase 3 methyl 2 oxobutanoate forming, encoded by Y1W_RS0110230. MetaNetX MNXR7147.
- 3-methyl-2-oxobutanoate + Water + 5,10-Methylenetetrahydrofolate => 2-Dehydropantoate + 5,6,7,8-Tetrahydrofolate in the cytoplasm. 3-methyl-2-oxobutanoate hydroxymethyltransferase (EC 2.1.2.11), encoded by Y1W_RS0103225 or WP_002888841.1 or Y1W_RS0110230. MetaNetX MNXR3626.
- 2-Dehydropantoate + proton + Nicotinamide adenine dinucleotide phosphate - reduced <=> Nicotinamide adenine dinucleotide phosphate + (R)-Pantoate in the cytoplasm. 2 dehydropantoate 2 reductase (EC 1.1.1.169), encoded by Y1W_RS0115740 or WP_002883178.1 or WP_016947238.1 or WP_016946557.1 or Y1W_RS0108760 or Y1W_RS0118995 or Y1W_RS0118995 or WP_016946557.1 or Y1W_RS0108760 or WP_016947238.1. MetaNetX MNXR1788.
- beta-alanine + ATP + (R)-Pantoate => AMP + proton + (R)-Pantothenate + Diphosphate in the cytoplasm. pantothenate synthase (EC 6.3.2.1), encoded by Y1W_RS0103230 or WP_002888835.1. MetaNetX MNXR4088.
- ATP + (R)-Pantothenate => D-4-Phosphopantothenate + ADP + proton in the cytoplasm. Pantothenate Kinase (EC 2.7.1.33), encoded by Y1W_RS0126670 or Y1W_RS0126670. Rhea 16376; KEGG R03018; MetaNetX MNXR103050.
- D-4-Phosphopantothenate + ATP + L-cysteine => N-((R)-4-Phosphopantothenoyl)-L-cysteine + AMP + proton + Diphosphate in the cytoplasm. Phosphopantothenate-Cysteine Ligase (EC 6.3.2.-, 6.3.2.5), encoded by Y1W_RS0111340. Rhea 25159; KEGG R04230; MetaNetX MNXR103120.
- N-((R)-4-Phosphopantothenoyl)-L-cysteine + proton => Carbon dioxide + Pantetheine 4-phosphate in the cytoplasm. Phosphopantothenoylcysteine Decarboxylase (EC 4.1.1.36), encoded by (WP_004188117.1 or Y1W_RS0111340) and Y1W_RS0111340. Rhea 16796; KEGG R03269; MetaNetX MNXR103098.
- D-4-Phosphopantothenate + CTP + L-cysteine => N-((R)-4-Phosphopantothenoyl)-L-cysteine + CMP + proton + Diphosphate in the cytoplasm. (R)-4-Phosphopantothenate:L-Cysteine Ligase Ec:6.3.2.5, encoded by Y1W_RS0111340. MetaNetX MNXR4400.
- apoprotein + Coenzyme A => acyl carrier protein + proton + adenosine 3,5-bismonophosphate(4-) in the cytoplasm. acyl-carrier protein synthase (EC 2.7.8.7), encoded by Y1W_RS0120150. MetaNetX MNXR81542.
- acyl carrier protein + Water => apoprotein + proton + Pantetheine 4-phosphate in the cytoplasm. [acyl-carrier-protein] phosphodiesterase (EC 3.1.4.14), encoded by Y1W_RS0108875. MetaNetX MNXR81549.

Subsystem: CoA synthesis